One subsystem of AGORA2 Streptococcus pneumoniae GA02506, a genome-scale metabolic model of Streptococcus pneumoniae GA02506, version 2.01: 15 reactions and 18 genes.

1. acetaldehyde dehydrogenase (acetylating), EC 1.2.1.10
   Acetaldehyde + CoA + NAD+ <=> Acetyl-CoA + H+ + NADH  (cytosol)
   Genes: CN78_RS12400
   MetaNetX MNXR353

2. Acetyl-CoA:carbon-dioxide ligase (ADP-forming), EC 6.4.1.2
   Acetyl-CoA + Carboxybiotin-carboxyl-carrier protein => Holocarboxylase (biotin covalent bound to Lys residue of apoC) + Malonyl-CoA  (cytosol)
   Genes: CN78_RS04980 and CN78_RS04985
   MetaNetX MNXR48676

3. phosphotransacetylase, EC 2.3.1.8
   Acetyl-CoA + phosphate <=> Acetyl phosphate + CoA  (cytosol)
   Genes: CN78_RS07965
   MetaNetX MNXR4502

4. acetate kinase, EC 2.7.2.1
   Acetate + ATP <=> Acetyl phosphate + ADP  (cytosol)
   Genes: CN78_RS12485
   MetaNetX MNXR390

5. alcohol dehydrogenase (glycerol), EC 1.1.1.1
   D-Glyceraldehyde + H+ + NADH <=> Glycerol + NAD+  (cytosol)
   Genes: CN78_RS12400 or CN78_RS11315 or CN78_RS04395
   MetaNetX MNXR68334

6. Lactaldehyde Dehydrogenase, EC 1.2.1.22
   H2O + (S)-lactaldehyde + NAD+ => 2 H+ + L-lactate + NADH  (cytosol)
   Genes: CN78_RS13180
   Rhea 14280; KEGG R01446; MetaNetX MNXR101018

7. L-Lactate dehydrogenase, irreversible
   2 Ferricytochrome c + L-lactate => 2 Ferrocytochrome C + 2 H+ + Pyruvate  (cytosol)
   Genes: CN78_RS08415

8. pyruvate formate lyase, EC 2.3.1.54
   CoA + Pyruvate => Acetyl-CoA + Formate  (cytosol)
   Genes: (CN78_RS04235 or CN78_RS05140) or (CN78_RS12080 or CN78_RS04205)
   MetaNetX MNXR4175

9. pyruvate oxidase, EC 1.2.3.3
   H+ + O2 + phosphate + Pyruvate => Acetyl phosphate + CO2 + Hydrogen peroxide  (cytosol)
   Genes: CN78_RS06300
   MetaNetX MNXR4372

10. L-Lactate dehydrogenase (ubiquinone), EC 1.1.2.3
   L-lactate + Ubiquinone-8 => Pyruvate + Ubiquinol-8  (cytosol)
   Genes: CN78_RS08415
   MetaNetX MNXR55668

11. L-Lactate dehydrogenase (menaquinone), EC 1.1.2.3
   L-lactate + Menaquinone 8 => Menaquinol 8 + Pyruvate  (cytosol)
   Genes: CN78_RS08415
   MetaNetX MNXR69304

12. phosphoenolpyruvate carboxylase, reversible, EC 4.1.1.31
   H+ + Oxaloacetate + phosphate <=> CO2 + H2O + Phosphoenolpyruvate  (cytosol)
   Genes: CN78_RS07815
   MetaNetX MNXR4381

13. Dihydroxyacetone phosphotransferase, EC 2.7.1.121
   glycerone + Phosphoenolpyruvate => Dihydroxyacetone phosphate + Pyruvate  (cytosol)
   Genes: CN78_RS08210 or CN78_RS08210
   MetaNetX MNXR1539

14. Hydroxyacylglutathione Hydrolase, EC 3.1.2.6
   H2O + (R)-S-lactoylglutathionate(1-) => Reduced glutathione + H+ + D-lactate  (cytosol)
   Genes: CN78_RS10365
   Rhea 25248; KEGG R01736; MetaNetX MNXR100353

15. Lactoylglutathione Lyase, EC 4.4.1.5
   Reduced glutathione + methylglyoxal => (R)-S-lactoylglutathionate(1-)  (cytosol)
   Genes: CN78_RS07420
   Rhea 19072; KEGG R02530; MetaNetX MNXR100355

Genes: CN78_RS12400, CN78_RS04980, CN78_RS04985, CN78_RS12485, CN78_RS11315, CN78_RS04395, CN78_RS08210, CN78_RS10365, CN78_RS13180, CN78_RS07420, CN78_RS08415, CN78_RS04235, CN78_RS05140, CN78_RS12080, CN78_RS04205, CN78_RS07815, CN78_RS07965, CN78_RS06300

Subsystem: Pyruvate metabolism